Fatty acid elongation in Renibacterium salmoninarum ATCC 33209
Subsystem of KBase model GCF_000018885.1, a genome-scale metabolic model of Renibacterium salmoninarum ATCC 33209. It holds 17 reactions and 11 genes.
The model file names no subsystems; reactions are grouped by the subsystem or pathway that their identifiers have in BiGG, VMH, KEGG or MetaCyc, so a group may be only a fragment of its pathway.

1. (S)-3-Hydroxyhexadecanoyl-CoA:NAD+ oxidoreductase, EC 1.1.1.211, 1.1.1.35
   NAD + (S)-3-Hydroxyhexadecanoyl-CoA <=> NADH + H+ + 3-Oxopalmitoyl-CoA  (cytosol)
   Genes: RSAL33209_RS00355 and RSAL33209_RS15125 and RSAL33209_RS06750 and RSAL33209_RS10550
   KEGG R04737

2. myristoyl-CoA:acetylCoA C-myristoyltransferase, EC 2.3.1.155, 2.3.1.16
   Acetyl-CoA + Myristoyl-CoA <=> CoA + 3-Oxopalmitoyl-CoA  (cytosol)
   Genes: RSAL33209_RS15130 or (RSAL33209_RS09320 and RSAL33209_RS10545 and RSAL33209_RS09705 and RSAL33209_RS09160)
   KEGG R03991

3. Hexanoyl-CoA:acetyl-CoA C-acyltransferase, EC 2.3.1.16
   Acetyl-CoA + Hexanoyl-CoA <=> CoA + 3-Oxooctanoyl-CoA  (cytosol)
   Genes: RSAL33209_RS15130 or (RSAL33209_RS09160 and RSAL33209_RS10545 and RSAL33209_RS09705 and RSAL33209_RS09320)
   KEGG R04747

4. (S)-Hydroxyoctanoyl-CoA:NAD+ oxidoreductase, EC 1.1.1.211, 1.1.1.35
   NAD + (S)-Hydroxyoctanoyl-CoA <=> NADH + H+ + 3-Oxooctanoyl-CoA  (cytosol)
   Genes: RSAL33209_RS00355 and RSAL33209_RS15125 and RSAL33209_RS06750 and RSAL33209_RS10550
   KEGG R04745

5. (S)-Hydroxydecanoyl-CoA hydro-lyase, EC 4.2.1.17, 4.2.1.74
   (S)-Hydroxydecanoyl-CoA <=> H2O + (2E)-Decenoyl-CoA  (cytosol)
   Genes: RSAL33209_RS11905 and RSAL33209_RS00755 and RSAL33209_RS10550
   KEGG R04744

6. (S)-3-Hydroxydodecanoyl-CoA hydro-lyase, EC 4.2.1.17, 4.2.1.74
   (S)-3-Hydroxydodecanoyl-CoA <=> H2O + (2E)-Dodecenoyl-CoA  (cytosol)
   Genes: RSAL33209_RS11905 and RSAL33209_RS00755 and RSAL33209_RS10550
   KEGG R04170

7. (S)-3-Hydroxytetradecanoyl-CoA:NAD+ oxidoreductase, EC 1.1.1.211, 1.1.1.35
   NAD + (S)-3-Hydroxytetradecanoyl-CoA <=> NADH + H+ + 3-Oxotetradecanoyl-CoA  (cytosol)
   Genes: RSAL33209_RS00355 and RSAL33209_RS15125 and RSAL33209_RS06750 and RSAL33209_RS10550
   KEGG R04739

8. Lauroyl-CoA:acetyl-CoA C-acyltransferase, EC 2.3.1.16
   Acetyl-CoA + Lauroyl-CoA <=> CoA + 3-Oxotetradecanoyl-CoA  (cytosol)
   Genes: RSAL33209_RS15130 or (RSAL33209_RS09320 and RSAL33209_RS10545 and RSAL33209_RS09705 and RSAL33209_RS09160)
   KEGG R03858

9. (S)-3-Hydroxyhexadecanoyl-CoA hydro-lyase, EC 4.2.1.17, 4.2.1.74
   (S)-3-Hydroxyhexadecanoyl-CoA <=> H2O + (2E)-Hexadecenoyl-CoA  (cytosol)
   Genes: RSAL33209_RS11905 and RSAL33209_RS00755 and RSAL33209_RS10550
   KEGG R04738

10. (S)-Hydroxydecanoyl-CoA:NAD+ oxidoreductase, EC 1.1.1.211, 1.1.1.35
   NAD + (S)-Hydroxydecanoyl-CoA <=> NADH + H+ + 3-Oxodecanoyl-CoA  (cytosol)
   Genes: RSAL33209_RS00355 and RSAL33209_RS15125 and RSAL33209_RS06750 and RSAL33209_RS10550
   KEGG R04743

11. Octanoyl-CoA:acetyl-CoA C-acyltransferase, EC 2.3.1.16
   Acetyl-CoA + Octanoyl-CoA <=> CoA + 3-Oxodecanoyl-CoA  (cytosol)
   Genes: RSAL33209_RS15130 or (RSAL33209_RS09320 and RSAL33209_RS10545 and RSAL33209_RS09705 and RSAL33209_RS09160)
   KEGG R03778

12. (S)-Hydroxyoctanoyl-CoA hydro-lyase, EC 4.2.1.17, 4.2.1.74
   (S)-Hydroxyoctanoyl-CoA <=> H2O + (2E)-Octenoyl-CoA  (cytosol)
   Genes: RSAL33209_RS11905 and RSAL33209_RS00755 and RSAL33209_RS10550
   KEGG R04746

13. Decanoyl-CoA:acetyl-CoA C-acyltransferase, EC 2.3.1.16
   Acetyl-CoA + Decanoyl-CoA <=> CoA + 3-Oxododecanoyl-CoA  (cytosol)
   Genes: RSAL33209_RS15130 or (RSAL33209_RS09320 and RSAL33209_RS10545 and RSAL33209_RS09705 and RSAL33209_RS09160)
   KEGG R04742

14. (S)-3-Hydroxydodecanoyl-CoA:NAD+ oxidoreductase, EC 1.1.1.211, 1.1.1.35
   NAD + (S)-3-Hydroxydodecanoyl-CoA <=> NADH + H+ + 3-Oxododecanoyl-CoA  (cytosol)
   Genes: RSAL33209_RS00355 and RSAL33209_RS15125 and RSAL33209_RS06750 and RSAL33209_RS10550
   KEGG R04741

15. (S)-Hydroxyhexanoyl-CoA:NAD+ oxidoreductase, EC 1.1.1.211, 1.1.1.35
   NAD + (S)-Hydroxyhexanoyl-CoA <=> NADH + H+ + 3-Oxohexanoyl-CoA  (cytosol)
   Genes: RSAL33209_RS00355 and RSAL33209_RS15125 and RSAL33209_RS06750 and RSAL33209_RS10550
   KEGG R04748

16. butanoyl-CoA:acetyl-CoA C-butanoyltransferase, EC 2.3.1.16, 2.3.1.9
   Acetyl-CoA + Butyryl-CoA <=> CoA + 3-Oxohexanoyl-CoA  (cytosol)
   Genes: RSAL33209_RS15130 or (RSAL33209_RS09320 and RSAL33209_RS10545 and RSAL33209_RS09705 and RSAL33209_RS09160) or (RSAL33209_RS09160 and RSAL33209_RS09705 and RSAL33209_RS09320)
   KEGG R01177

17. (S)-3-Hydroxytetradecanoyl-CoA hydro-lyase, EC 4.2.1.17, 4.2.1.74
   (S)-3-Hydroxytetradecanoyl-CoA <=> H2O + (2E)-Tetradecenoyl-CoA  (cytosol)
   Genes: RSAL33209_RS11905 and RSAL33209_RS00755 and RSAL33209_RS10550
   KEGG R04740